Generated by homology with MetaCyc database (JunGeng/Microbiota-D3): purine ribonucleosides degradation
Organism: Granulicatella elegans ATCC 700633
5 reactions and 3 genes.

reaction | equation | compartment | EC | gene rule | PMID
inosine phosphorylase | inosine + phosphate <-> hypoxanthine + alpha-D-ribose-1-phosphate | system | 2.4.2.1 | WP_006702690.1 or WP_006702816.1 | 11337031
guanosine phosphorylase | guanosine + phosphate <-> guanine + alpha-D-ribose-1-phosphate | system | 2.4.2.15, 2.4.2.1 | WP_006702690.1 or WP_006702816.1 | -
adenosine phosphorylase | adenosine + phosphate <-> adenine + alpha-D-ribose-1-phosphate | system | 2.4.2.1 | WP_006702690.1 | -
phosphodeoxyribomutase;alpha-D-ribose 1,5-phosphomutase | alpha-D-ribose-1-phosphate <-> ribose-5-phosphate | system | 5.4.2.7 | WP_006702817.1 | -
xanthosine phosphorylase;purine nucleoside phosphorylase | phosphate + xanthosine -> alpha-D-ribose-1-phosphate + xanthine | system | 2.4.2.1 | WP_006702816.1 | 11337031, 12180982